One subsystem of Fischerella-sp-NIES-3754 (paromita98/RECONSTRUCTION-OF-GENOME-SCALE-METABOLIC-MODEL), a genome-scale metabolic model of an organism or community that the file does not name: 3 reactions.

1. hydrogen-peroxide:hydrogen-peroxide oxidoreductase, EC 1.11.1.6, 1.11.1.21
   2 H2O2 → 2 H2O + O2  (cytosol)
   KEGG R00009; MetaNetX MNXR96455

2. methanol:hydrogen-peroxide oxidoreductase, EC 1.11.1.6, 1.11.1.21
   H2O2 + Methanol → 2 H2O + Formaldehyde  (cytosol)
   KEGG R00602; MetaNetX MNXR103159

3. Hydorogen-peroxide:hydrogen-peroxide oxidoreductase, EC 1.11.1.6, 1.11.1.21
   4 O2 + 2 3-Hydroxyanthranilate → 2 H+ + 2 H2O2 + 2 O2- + Cinnavalininate  (cytosol)

Subsystem: methanol oxidation to formaldehyde IV